Bacillus methanolicus MGA3 (MSB4MCF/Microbial-Cell-Factories): Threonine and Lysine Metabolism
Organism: Bacillus methanolicus MGA3
11 reactions and 14 genes.
The model file names no subsystems; reactions are grouped by the subsystem or pathway that their identifiers have in BiGG, VMH, KEGG or MetaCyc, so a group may be only a fragment of its pathway.

1. diaminopimelate epimerase, EC 5.1.1.7
   LL-2,6-Diaminoheptanedioate ⇌ meso-2,6-Diaminoheptanedioate  (cytosol)
   Genes: BMMGA3_RS09490 and BMMGA3_RS13050

2. diaminopimelate decarboxylase, EC 4.1.1.20
   meso-2,6-Diaminoheptanedioate + H+ → CO2 + L-Lysine  (cytosol)
   Genes: BMMGA3_RS10610

3. Lysine 2,3-aminomutase, EC 5.4.3.2
   L-Lysine ⇌ (3S)-3,6-Diaminohexanoate  (cytosol)
   Genes: NEED_CURATION

4. L-2-amino-3-oxobutanoate decarboxylation (spontaneous), EC 1.1.1.381
   L-2-Amino-3-oxobutanoate + H+ → Aminoacetone + CO2  (cytosol)
   Genes: none (spontaneous)

5. homoserine dehydrogenase (NADPH), EC 1.1.1.3
   L-Homoserine + NADP+ ⇌ L-Aspartate 4-semialdehyde + H+ + NADPH  (cytosol)
   Genes: BMMGA3_RS13750 and BMMGA3_RS03000

6. aspartate-semialdehyde dehydrogenase, EC 1.2.1.11
   L-Aspartate 4-semialdehyde + NADP+ + Phosphate ⇌ 4-Phospho-L-aspartate + H+ + NADPH  (cytosol)
   Genes: BMMGA3_RS06220

7. aspartate kinase, EC 2.7.2.4
   L-Aspartate + ATP ⇌ 4-Phospho-L-aspartate + ADP  (cytosol)
   Genes: BMMGA3_RS06225 or BMMGA3_RS08545 or BMMGA3_RS12390

8. dihydrodipicolinate synthase
   L-Aspartate 4-semialdehyde + Pyruvate → 2,3-Dihydrodipicolinate + 2 H2O + H+  (cytosol)
   Genes: BMMGA3_RS06230

9. dihydrodipicolinate reductase (NADPH), EC 1.3.1.26
   2,3-Dihydrodipicolinate + H+ + NADPH → NADP+ + 2,3,4,5-Tetrahydrodipicolinate  (cytosol)
   Genes: BMMGA3_RS10215

10. homoserine kinase, EC 2.7.1.39
   ATP + L-Homoserine → ADP + H+ + O-Phospho-L-homoserine  (cytosol)
   Genes: BMMGA3_RS13740

11. threonine synthase, EC 4.2.3.1
   H2O + O-Phospho-L-homoserine → Phosphate + L-Threonine  (cytosol)
   Genes: BMMGA3_RS13745